Biosynthesis of nucleotide sugars - Tetragenococcus halophilus YJ1
KEGG pathway tey01250
Organism: Tetragenococcus halophilus YJ1 (Prokaryotes > Bacteria > Bacilli > Tetragenococcus)
Genes are placed on KEGG's reference pathway by orthology. The organism may not use every step.
Class: Pathway map

UDP-MurNAc biosynthesis, Fru-6P => UDP-MurNAc (module M00995, complete in this genome)
1) D-Fructose 6-phosphate => D-Glucosamine 6-phosphate. L-Glutamine + D-Fructose 6-phosphate <=> L-Glutamate + D-Glucosamine 6-phosphate (R00768, EC 2.6.1.16). Catalysed by glutamine---fructose-6-phosphate transaminase (isomerizing): glmS (GLW17_01330).
2) D-Glucosamine 6-phosphate => alpha-D-Glucosamine 1-phosphate. alpha-D-Glucosamine 1-phosphate <=> D-Glucosamine 6-phosphate (R02060, EC 5.4.2.10). Catalysed by phosphoglucosamine mutase: GLW17_00520.
3) alpha-D-Glucosamine 1-phosphate => N-Acetyl-alpha-D-glucosamine 1-phosphate. Acetyl-CoA + alpha-D-Glucosamine 1-phosphate <=> CoA + N-Acetyl-alpha-D-glucosamine 1-phosphate (R05332, EC 2.3.1.157). Catalysed by bifunctional UDP-N-acetylglucosamine pyrophosphorylase / glucosamine-1-phosphate N-acetyltransferase: glmU (GLW17_06585).
4) N-Acetyl-alpha-D-glucosamine 1-phosphate => UDP-N-acetyl-alpha-D-glucosamine. UTP + N-Acetyl-alpha-D-glucosamine 1-phosphate <=> Diphosphate + UDP-N-acetyl-alpha-D-glucosamine (R00416, EC 2.7.7.23). Catalysed by bifunctional UDP-N-acetylglucosamine pyrophosphorylase / glucosamine-1-phosphate N-acetyltransferase: glmU.
5) UDP-N-acetyl-alpha-D-glucosamine => UDP-N-acetyl-3-(1-carboxyvinyl)-D-glucosamine. Phosphoenolpyruvate + UDP-N-acetyl-alpha-D-glucosamine <=> UDP-N-acetyl-3-(1-carboxyvinyl)-D-glucosamine + Orthophosphate (R00660, EC 2.5.1.7). Catalysed by UDP-N-acetylglucosamine 1-carboxyvinyltransferase: murA (GLW17_02770), GLW17_03485.
6) UDP-N-acetyl-3-(1-carboxyvinyl)-D-glucosamine => UDP-N-acetylmuramate. UDP-N-acetylmuramate + NAD+ <=> UDP-N-acetyl-3-(1-carboxyvinyl)-D-glucosamine + NADH + H+ (R03191, EC 1.3.1.98). Catalysed by UDP-N-acetylmuramate dehydrogenase: murB (GLW17_11625). Alternatively: UDP-N-acetylmuramate + NADP+ <=> UDP-N-acetyl-3-(1-carboxyvinyl)-D-glucosamine + NADPH + H+ (R03192, EC 1.3.1.98). Catalysed by UDP-N-acetylmuramate dehydrogenase: murB.

UDP-Glc biosynthesis, Glc => UDP-Glc (module M00549, complete in this genome)
1) alpha-D-Glucose => alpha-D-Glucose 6-phosphate. ATP + alpha-D-Glucose <=> ADP + alpha-D-Glucose 6-phosphate (R01786, EC 2.7.1.2). Catalysed by glucokinase: GLW17_10875.
2) alpha-D-Glucose 6-phosphate => D-Glucose 1-phosphate. D-Glucose 1-phosphate <=> alpha-D-Glucose 6-phosphate (R00959, EC 5.4.2.2). Catalysed by phosphoglucomutase: GLW17_02490.
3) D-Glucose 1-phosphate => UDP-glucose. UTP + D-Glucose 1-phosphate <=> Diphosphate + UDP-glucose (R00289, EC 2.7.7.9). Catalysed by UTP--glucose-1-phosphate uridylyltransferase: galU (GLW17_02575), galU (GLW17_04225).

Further reactions
  UDP-N-acetyl-alpha-D-glucosamine => UDP-2-acetamido-4-dehydro-2,6-dideoxyglucose. UDP-N-acetyl-alpha-D-glucosamine <=> UDP-2-acetamido-4-dehydro-2,6-dideoxyglucose + H2O (R10266, EC 4.2.1.135). Catalysed by UDP-N-acetylglucosamine 4,6-dehydratase: GLW17_05045.
  Sedoheptulose 7-phosphate <=> D-glycero-beta-D-manno-Heptose 7-phosphate (R05645, EC 5.3.1.28). Catalysed by D-sedoheptulose 7-phosphate isomerase: GLW17_11690.
  D-Fructose 6-phosphate <=> D-Mannose 6-phosphate. D-Mannose 6-phosphate <=> D-Fructose 6-phosphate (R00772, EC 5.3.1.8). Catalysed by mannose-6-phosphate isomerase: manA (GLW17_06140).
  Sedoheptulose 7-phosphate <=> D-glycero-alpha-D-manno-Heptose 7-phosphate (R09769, EC 5.3.1.28). Catalysed by D-sedoheptulose 7-phosphate isomerase: GLW17_11690.
  UDP-glucose => UDP-glucuronate. UDP-glucose + H2O + 2 NAD+ <=> UDP-glucuronate + 2 NADH + 2 H+ (R00286, EC 1.1.1.22). Catalysed by UDPglucose 6-dehydrogenase: GLW17_04935, GLW17_04955, GLW17_05005.
  alpha-D-Galactose 1-phosphate => UDP-alpha-D-galactose. UDP-glucose + alpha-D-Galactose 1-phosphate <=> D-Glucose 1-phosphate + UDP-alpha-D-galactose (R00955, EC 2.7.7.12). Catalysed by UDPglucose--hexose-1-phosphate uridylyltransferase: galT (GLW17_10910).
  UDP-N-acetyl-alpha-D-glucosamine <=> UDP-N-acetyl-D-mannosamine (R00420, EC 5.1.3.14). Catalysed by UDP-N-acetylglucosamine 2-epimerase (non-hydrolysing): GLW17_01570.
  UDP-glucose <=> UDP-alpha-D-galactose (R00291, EC 5.1.3.2). Catalysed by UDP-glucose 4-epimerase: galE (GLW17_05020), galE (GLW17_10905).
  D-Glucose 1-phosphate => ADP-glucose. ATP + D-Glucose 1-phosphate <=> Diphosphate + ADP-glucose (R00948, EC 2.7.7.27). Catalysed by glucose-1-phosphate adenylyltransferase: GLW17_01675, GLW17_01680.
  alpha-D-Glucose 6-phosphate <=> D-Fructose 6-phosphate (R13199, EC 5.3.1.9). Catalysed by glucose-6-phosphate isomerase: GLW17_10350.
  D-Fructose => D-Fructose 6-phosphate. ATP + D-Fructose <=> ADP + D-Fructose 6-phosphate (R00760, EC 2.7.1.4). Catalysed by fructokinase: GLW17_05465.

Modules complete in this genome
  UDP-Glc biosynthesis, Glc => UDP-Glc (M00549)
  UDP-GlcNAc biosynthesis, prokaryotes, Fru-6P => UDP-GlcNAc (M00909)
  UDP-MurNAc biosynthesis, Fru-6P => UDP-MurNAc (M00995)
